Streptomycin biosynthesis in Lactobacillus taiwanensis
Subsystem of Lactobacillus taiwanensis strain 107q (Tjmoutinho/Lactobacillus), a genome-scale metabolic model of Lactobacillus taiwanensis. It holds 5 reactions and 6 genes.
The model file names no subsystems; reactions are grouped by the subsystem or pathway that their identifiers have in BiGG, VMH, KEGG or MetaCyc, so a group may be only a fragment of its pathway.

1. dTTP:alpha-D-glucose-1-phosphate thymidylyltransferase (rxn01675_c), EC 2.7.7.24
   Glucose-1-phosphate + TTP <-> PPi + dTDPglucose  (cytosol)
   Genes: 508451_._22_._peg_._1452

2. dTDPglucose 4,6-hydro-lyase (rxn01997_c), EC 4.2.1.46
   dTDPglucose -> H2O + dTDP-4-oxo-6-deoxy-D-glucose  (cytosol)
   Genes: 508451_._22_._peg_._1453

3. dTDP-4-dehydro-6-deoxy-D-glucose 3,5-epimerase (rxn02000_c), EC 5.1.3.13
   dTDP-4-oxo-6-deoxy-D-glucose <-> dTDP-4-oxo-L-rhamnose  (cytosol)
   Genes: 508451_._22_._peg_._1451

4. dTDP-6-deoxy-L-mannose:NADP+ 4-oxidoreductase (rxn02003_c), EC 1.1.1.133
   NADP + dTDP-rhamnose <-> NADPH + H+ + dTDP-4-oxo-L-rhamnose  (cytosol)
   Genes: 508451_._22_._peg_._1450 or 508451_._22_._peg_._1450

5. ATP:streptomycin 6-phosphotransferase (rxn01593_c), EC 2.7.1.72
   ATP + Streptomycin <-> ADP + Streptomycin 6-phosphate  (cytosol)
   Genes: 508451_._22_._peg_._560 or 508451_._22_._peg_._561